L-proline biosynthesis II (from arginine) in an organism or community that the file does not name
Subsystem of Core_model_1_0_0_alpha (Subasree514/Flux_Simulations), a genome-scale metabolic model of an organism or community that the file does not name. It holds 6 reactions.

reaction | equation | compartment | EC | gene rule | PMID
ORNCARBAMTRANSFER_RXN_p: ORNCARBAMTRANSFER-RXN:Ornithine carbamoyltransferase | L-ORNITHINE + CARBAMOYL-P <-> H+ + Pi + L-CITRULLINE | plastid | 2.1.3.3 | - | -
ORNITHINE_GLU_AMINOTRANSFORASE_RXN_m: ORNITHINE-GLU-AMINOTRANSFORASE-RXN:Ornithine--oxo-acid aminotransferase | 2-KETOGLUTARATE + L-ORNITHINE <-> L GLUTAMATE GAMMA SEMIALDEHYDE + L-Glutamate | mitochondrion | 2.6.1.13 | - | -
SPONTPRO_RXN_m: SPONTPRO-RXN:NIL | L GLUTAMATE GAMMA SEMIALDEHYDE <-> H+ + L-DELTA-PYRROLINE_5-CARBOXYLATE + H2O | mitochondrion | - | - | -
SPONTPRO_RXN_c: SPONTPRO-RXN:NIL | L-GLUTAMATE-GAMMA-SEMIALDEHYDE_c <-> L-DELTA1-PYRROLINE-5-CARBOXYLATE_c + H2O | cytoplasm | - | - | -
PYRROLINECARBREDUCT_RXN_NADP_c: PYRROLINECARBREDUCT-RXN:Pyrroline-5-carboxylate reductase | H+ + NADPH + L-DELTA1-PYRROLINE-5-CARBOXYLATE_c -> NADP + L-Proline | cytoplasm | 1.5.1.2 | - | -
PYRROLINECARBREDUCT_RXN_NAD_c: PYRROLINECARBREDUCT-RXN:Pyrroline-5-carboxylate reductase | H+ + NADH + L-DELTA1-PYRROLINE-5-CARBOXYLATE_c -> NAD + L-Proline | cytoplasm | 1.5.1.2 | - | -